Lactobacillus vini DSM 20605 (Tjmoutinho/Lactobacillus): Folate biosynthesis
Organism: Liquorilactobacillus vini DSM 20605
6 reactions and 3 genes.
The model file names no subsystems; reactions are grouped by the subsystem or pathway that their identifiers have in BiGG, VMH, KEGG or MetaCyc, so a group may be only a fragment of its pathway.

1. GTP 8,9-hydrolase, EC 3.5.4.16
   H2O + GTP -> Formamidopyrimidine nucleoside triphosphate  (cytosol)
   Genes: 1133569_._3_._peg_._1943

2. formamidopyrimidine nucleoside triphosphate amidohydrolase, EC 3.5.4.16
   H2O + Formamidopyrimidine nucleoside triphosphate <-> Formate + H+ + 2,5-Diaminopyrimidine nucleoside triphosphate  (cytosol)
   Genes: 1133569_._3_._peg_._1943

3. 2,5-Diaminopyrimidine nucleoside triphosphate mutase, EC 3.5.4.16
   2,5-Diaminopyrimidine nucleoside triphosphate <-> 2,5-Diamino-6-(5'-triphosphoryl-3',4'-trihydroxy-2'-oxopentyl)- amino-4-oxopyrimidine  (cytosol)
   Genes: 1133569_._3_._peg_._1943

4. 2-Amino-4-hydroxy-6-(erythro-1,2,3-trihydroxypropyl) dihydropteridine triphosphate hydrolase, EC 3.5.4.16
   2,5-Diamino-6-(5'-triphosphoryl-3',4'-trihydroxy-2'-oxopentyl)- amino-4-oxopyrimidine -> H2O + 7,8-Dihydroneopterin 3'-triphosphate  (cytosol)
   Genes: 1133569_._3_._peg_._1943

5. 7,8-dihydropteroate:L-glutamate ligase (ADP-forming), EC 6.3.2.12, 6.3.2.17
   ATP + L-Glutamate + Dihydropteroate -> ADP + Phosphate + H+ + Dihydrofolate  (cytosol)
   Genes: (1133569_._3_._peg_._1484 or 1133569_._3_._peg_._1485) and (1133569_._3_._peg_._1484 or 1133569_._3_._peg_._1485)

6. Tetrahydrofolate:L-glutamate gamma-ligase (ADP-forming), EC 6.3.2.17
   ATP + L-Glutamate + Tetrahydrofolate -> ADP + Phosphate + H+ + THF-L-glutamate  (cytosol)
   Genes: (1133569_._3_._peg_._1484 or 1133569_._3_._peg_._1485) and (1133569_._3_._peg_._1484 or 1133569_._3_._peg_._1485)

Genes: 1133569_._3_._peg_._1943, 1133569_._3_._peg_._1484, 1133569_._3_._peg_._1485